Amino sugar and nucleotide sugar metabolism in Eubacterium rectale DSM 17629
Subsystem of Path2Models BMID000000142384, a genome-scale metabolic model of Eubacterium rectale DSM 17629. It holds 24 reactions and 25 genes.
The model assigns no subsystems; reactions are grouped by the KEGG pathway of their KEGG reaction, so a group may be only a fragment of its pathway. Arrows are two-way because the pipeline did not curate directions.

1. UDP-glucose 4-epimerase (MNXR55998_i), EC 5.1.3.2
   UDP-D-glucose(2-) ⇌ UDP-alpha-D-galactose  (intracellular)
   Genes: EUR_15920

2. UDP-glucose:alpha-D-galactose-1-phosphate uridylyltransferase (MNXR56013_i), EC 2.7.7.12
   alpha-D-galactose 1-phosphate(2-) + UDP-D-glucose(2-) ⇌ alpha-D-glucose 1-phosphate(2-) + UDP-alpha-D-galactose  (intracellular)
   Genes: EUR_23360

3. alpha-D-Glucose 1-phosphate 1,6-phosphomutase (MNXR34277_i), EC 5.4.2.10, 5.4.2.2, 5.4.2.5, 5.4.2.6, 5.4.2.8
   alpha-D-glucose 6-phosphate(2-) ⇌ alpha-D-glucose 1-phosphate(2-)  (intracellular)
   Genes: EUR_25390

4. ATP:alpha-D-glucose-1-phosphate adenylyltransferase (MNXR33815_i), EC 2.7.7.27
   H(+) + ATP + alpha-D-glucose 1-phosphate(2-) ⇌ diphosphate(3-) + ADP-D-glucose  (intracellular)
   Genes: EUR_01030 or EUR_01040 or EUR_17860 or EUR_17870

5. UTP:N-acetyl-alpha-D-glucosamine-1-phosphate uridylyltransferase (MNXR5200_i), EC 2.7.7.23
   H(+) + diphosphate(3-) + UDP-N-acetyl-alpha-D-glucosamine(2-) ⇌ H(+) + UTP (3-) + N-acetyl-alpha-D-glucosamine 1-phosphate(2-)  (intracellular)
   Genes: EUR_25420

6. UTP:alpha-D-galactose-1-phosphate uridylyltransferase (MNXR55540_i), EC 2.7.7.10
   H(+) + diphosphate(3-) + UDP-alpha-D-galactose ⇌ H(+) + UTP (3-) + alpha-D-galactose 1-phosphate(2-)  (intracellular)
   Genes: EUR_23360

7. ATP:D-galactose 1-phosphotransferase (MNXR32659_i), EC 2.7.1.6
   H(+) + alpha-D-galactose 1-phosphate(2-) + ADP ⇌ ATP + D-galactopyranose  (intracellular)
   Genes: EUR_23350

8. N-Acetyl-D-glucosamine-6-phosphate amidohydrolase (MNXR542_i), EC 3.5.1.25
   H2O + N-acetyl-D-glucosamine 6-phosphate ⇌ acetate + 2-ammonio-2-deoxy-D-glucopyranose 6-phosphate(1-)  (intracellular)
   Genes: EUR_08680

9. L-glutamine:D-fructose-6-phosphate isomerase (deaminating) (MNXR37162_i), EC 2.6.1.16
   L-glutamine zwitterion + beta-D-fructofuranose 6-phosphate(2-) ⇌ 2-ammonio-2-deoxy-D-glucopyranose 6-phosphate(1-) + L-glutamate  (intracellular)
   Genes: EUR_03570 or EUR_05440 or EUR_08670

10. D-glucosamine-6-phosphate aminohydrolase (ketol isomerizing) (MNXR37125_i), EC 3.5.99.6
   H2O + 2-ammonio-2-deoxy-D-glucopyranose 6-phosphate(1-) ⇌ NH4(+) + beta-D-fructofuranose 6-phosphate(2-)  (intracellular)
   Genes: EUR_08670 or EUR_05440 or EUR_03570

11. alpha-D-Glucose 6-phosphate ketol-isomerase (MNXR35757_i), EC 5.3.1.9
   beta-D-fructofuranose 6-phosphate(2-) ⇌ alpha-D-glucose 6-phosphate(2-)  (intracellular)
   Genes: EUR_31320

12. ATP:alpha-D-glucose 6-phosphotransferase (MNXR14890_i), EC 2.7.1.1, 2.7.1.2
   H(+) + alpha-D-glucose 6-phosphate(2-) + ADP ⇌ ATP + alpha-D-glucose  (intracellular)
   Genes: EUR_08420

13. Polyphosphate:D-glucose 6-phosphotransferase (MNXR14977_i), EC 2.7.1.63
   an oligophosphate + alpha-D-glucose ⇌ an oligophosphate + alpha-D-glucose 6-phosphate(2-)  (intracellular)
   Genes: EUR_08420

14. ATP:D-fructose 6-phosphotransferase (MNXR35952_i), EC 2.7.1.1, 2.7.1.4
   H(+) + ADP + beta-D-fructofuranose 6-phosphate(2-) ⇌ beta-D-fructofuranose + ATP  (intracellular)
   Genes: EUR_10400 or EUR_31600

15. D-Glucosamine 1-phosphate 1,6-phosphomutase (MNXR4183_i), EC 5.4.2.10, 5.4.2.2
   alpha-D-glucosamine 1-phosphate(1-) ⇌ 2-ammonio-2-deoxy-D-glucopyranose 6-phosphate(1-)  (intracellular)
   Genes: EUR_25030

16. Protein-N(pai)-phosphohistidine:sugar N(pai)-phosphotransferase (MNXR15098_i), EC 2.7.1.69
   2 H(+) + 2-ammonio-2-deoxy-D-glucopyranose 6-phosphate(1-) + Protein histidine ⇌ 2-ammonio-2-deoxy-D-glucopyranose + Protein N(pi)-phospho-L-histidine  (intracellular)
   Genes: EUR_10290

17. Protein-N(pai)-phosphohistidine:sugar N(pai)-phosphotransferase (MNXR15961_i), EC 2.7.1.69
   2 H(+) + N-acetyl-D-glucosamine 6-phosphate + Protein histidine ⇌ N-acetyl-D-glucosamine + Protein N(pi)-phospho-L-histidine  (intracellular)
   Genes: EUR_08700

18. chitobiose N-acetylglucosaminohydrolase (MNXR5635_i), EC 3.2.1.52
   N,N'-diacetylchitobiose + H2O ⇌ 2 N-acetyl-D-glucosamine  (intracellular)
   Genes: EUR_25010

19. acetyl-CoA:D-glucosamine-6-phosphate N-acetyltransferase (MNXR375_i), EC 2.3.1.4
   H(+) + CoA + N-acetyl-D-glucosamine 6-phosphate ⇌ acetyl-CoA(4-) + 2-ammonio-2-deoxy-D-glucopyranose 6-phosphate(1-)  (intracellular)
   Genes: EUR_08680

20. Phosphoenolpyruvate:UDP-N-acetyl-D-glucosamine 1-carboxyvinyl-transferase (MNXR55980_i), EC 2.5.1.7
   UDP-N-acetyl-alpha-D-glucosamine(2-) + phosphoenolpyruvate ⇌ UDP-N-acetyl-3-O-(1-carboxylatovinyl)-alpha-D-glucosamine + phosphate  (intracellular)
   Genes: EUR_01120

21. UDP-N-acetylmuramate:NADP+ oxidoreductase (MNXR56251_i), EC 1.1.1.158
   H(+) + NADH(2-) + UDP-N-acetyl-3-O-(1-carboxylatovinyl)-alpha-D-glucosamine ⇌ UDP-N-acetyl-alpha-D-muramate + NAD(+)  (intracellular)
   Genes: EUR_03170

22. UDP-N-acetylmuramate:NADP+ oxidoreductase (MNXR55988_i), EC 1.1.1.158
   H(+) + UDP-N-acetyl-3-O-(1-carboxylatovinyl)-alpha-D-glucosamine + NADPH ⇌ NADP(+) + UDP-N-acetyl-alpha-D-muramate  (intracellular)
   Genes: EUR_03170

23. D-xylose xylohydrolase (MNXR14817_i), EC 3.2.1.37
   H2O + 1,4-beta-D-Xylan ⇌ D-xylose + 1,4-beta-D-Xylan  (intracellular)
   Genes: EUR_20740

24. alpha-L-arabinan arabinofuranohydrolase (MNXR14886_i), EC 3.2.1.55
   H2O + Arabinan ⇌ L-arabinopyranose + Arabinan  (intracellular)
   Genes: EUR_20740 or EUR_26750